# Benzoate degradation - Achromobacter sp. ES-001
KEGG pathway acha00362
Organism: Achromobacter sp. ES-001 (Prokaryotes > Bacteria > Betaproteobacteria > Achromobacter)
The steps and any description are KEGG's general ones. This genome's genes are matched to them by orthology.
Class: Metabolism > Xenobiotics biodegradation and metabolism

Catechol ortho-cleavage, catechol => 3-oxoadipate (module M00568, complete in this genome):
(1) Catechol => cis,cis-Muconate. Catechol + Oxygen <=> cis,cis-Muconate (R00817, EC 1.13.11.1). Catalysed by catechol 1,2-dioxygenase: catA (KYT87_16035).
(2) cis,cis-Muconate <=> (S)-5-Oxo-2,5-dihydrofuran-2-acetate (R06989, EC 5.5.1.1). Catalysed by muconate cycloisomerase: KYT87_16040.
(3) (S)-5-Oxo-2,5-dihydrofuran-2-acetate <=> 2-Oxo-2,3-dihydrofuran-5-acetate (R06990, EC 5.3.3.4). Catalysed by muconolactone D-isomerase: catC (KYT87_26880).
(4) 2-Oxo-2,3-dihydrofuran-5-acetate => 3-Oxoadipate. 2-Oxo-2,3-dihydrofuran-5-acetate + H2O <=> 3-Oxoadipate (R02991, EC 3.1.1.24). Catalysed by 3-oxoadipate enol-lactonase: pcaD (KYT87_26890).

Benzoate degradation, cyclohexanecarboxylic acid =>pimeloyl-CoA (module M00540, partly present):
(1) Cyclohexane-1-carboxylate => Cyclohexane-1-carbonyl-CoA. Cyclohexane-1-carboxylate + CoA + ATP <=> Cyclohexane-1-carbonyl-CoA + AMP + Diphosphate (R05620, EC 6.2.1.-). Catalysed by cyclohexanecarboxylate-CoA ligase: aliA (KYT87_17860).
(2) Cyclohexane-1-carbonyl-CoA => Cyclohex-1-ene-1-carbonyl-CoA. Cyclohexane-1-carbonyl-CoA + Acceptor <=> Cyclohex-1-ene-1-carbonyl-CoA + Reduced acceptor (R05619, EC 1.3.-.-). Catalysed by cyclohexanecarboxyl-CoA dehydrogenase: aliB (KYT87_17865).
(3) Cyclohex-1-ene-1-carbonyl-CoA => 2-Hydroxycyclohexane-1-carbonyl-CoA. Reaction R05600. No gene is listed for this step.
(4) 2-Hydroxycyclohexane-1-carbonyl-CoA => 2-Oxocyclohexane-1-carbonyl-CoA. 2-Hydroxycyclohexane-1-carbonyl-CoA + NAD+ <=> 2-Oxocyclohexane-1-carbonyl-CoA + NADH + H+ (R05582, EC 1.1.1.-). Catalysed by 2-hydroxycyclohexanecarboxyl-CoA dehydrogenase: badH (KYT87_17875).
(5) 2-Oxocyclohexane-1-carbonyl-CoA => Pimeloyl-CoA. 2-Oxocyclohexane-1-carbonyl-CoA + H2O <=> Pimeloyl-CoA (R05592, EC 3.1.2.-). Catalysed by 2-ketocyclohexanecarboxyl-CoA hydrolase: badI (KYT87_17870).

Further reactions:
- Cyclohexane-1-carboxylate => trans-4-Hydroxycyclohexanecarboxylate. Cyclohexane-1-carboxylate + 2 Reduced ferredoxin + Oxygen + 2 H+ <=> trans-4-Hydroxycyclohexanecarboxylate + 2 Oxidized ferredoxin + H2O (R13327, EC 1.14.15.40). Catalysed by 3-phenylpropionate/trans-cinnamate dioxygenase ferredoxin reductase component: KYT87_14415; ferredoxin, 2Fe-2S: fdx (KYT87_12100), fdx (KYT87_16755).
- 2-Hydroxymuconate semialdehyde => 2-Hydroxymuconate. 2-Hydroxymuconate semialdehyde + NAD+ + H2O <=> 2-Hydroxymuconate + NADH + H+ (R02762, EC 1.2.1.85). Catalysed by aminomuconate-semialdehyde/2-hydroxymuconate-6-semialdehyde dehydrogenase: KYT87_24630.
- 2-Hydroxymuconate <=> gamma-Oxalocrotonate (R03966, EC 5.3.2.6). Catalysed by 4-oxalocrotonate tautomerase: KYT87_07680, KYT87_20640.
- 3-Oxoadipyl-CoA => Succinyl-CoA + Acetyl-CoA. Succinyl-CoA + Acetyl-CoA <=> CoA + 3-Oxoadipyl-CoA (R00829, EC 2.3.1.16, 2.3.1.174). Catalysed by acetyl-CoA acyltransferase: KYT87_12430, KYT87_16685, KYT87_18965, KYT87_27270; 3-oxoadipyl-CoA thiolase: pcaF (KYT87_17240).
- 3,4-Dihydroxybenzoate => 3-Carboxy-cis,cis-muconate. 3,4-Dihydroxybenzoate + Oxygen <=> 3-Carboxy-cis,cis-muconate (R01631, EC 1.13.11.3). Catalysed by protocatechuate 3,4-dioxygenase, alpha subunit: pcaG (KYT87_19870), pcaG (KYT87_20565); protocatechuate 3,4-dioxygenase, beta subunit: pcaH (KYT87_19865), pcaH (KYT87_20570).
- 3-Carboxy-cis,cis-muconate => 2-Carboxy-2,5-dihydro-5-oxofuran-2-acetate. 2-Carboxy-2,5-dihydro-5-oxofuran-2-acetate <=> 3-Carboxy-cis,cis-muconate (R03307, EC 5.5.1.2). Catalysed by 3-carboxy-cis,cis-muconate cycloisomerase: KYT87_19875.
- 2-Carboxy-2,5-dihydro-5-oxofuran-2-acetate <=> 2-Oxo-2,3-dihydrofuran-5-acetate. 2-Carboxy-2,5-dihydro-5-oxofuran-2-acetate <=> 2-Oxo-2,3-dihydrofuran-5-acetate + CO2 (R03470, EC 4.1.1.44). Catalysed by 4-carboxymuconolactone decarboxylase: KYT87_00425, KYT87_01210, KYT87_20220, KYT87_25650.
- Parapyruvate => Pyruvate. Parapyruvate <=> 2 Pyruvate (R00008, EC 4.1.3.17). Catalysed by 4-hydroxy-4-methyl-2-oxoglutarate aldolase: KYT87_24500.
- 4-Hydroxybenzoate <=> 3,4-Dihydroxybenzoate. 4-Hydroxybenzoate + Oxygen + NADPH + H+ <=> 3,4-Dihydroxybenzoate + NADP+ + H2O (R01298, EC 1.14.13.2). Catalysed by p-hydroxybenzoate 3-monooxygenase: KYT87_20585.
- 4-Hydroxybenzoyl-CoA => 4-Hydroxybenzoate. 4-Hydroxybenzoyl-CoA + H2O <=> 4-Hydroxybenzoate + CoA (R01301, EC 3.1.2.23). Catalysed by 4-hydroxybenzoyl-CoA thioesterase: KYT87_02435.
- Benzoyl-CoA => 2,3-Epoxy-2,3-dihydrobenzoyl-CoA. Benzoyl-CoA + NADPH + H+ + Oxygen <=> 2,3-Epoxy-2,3-dihydrobenzoyl-CoA + NADP+ + H2O (R09555, EC 1.14.13.208). Catalysed by benzoyl-CoA 2,3-epoxidase subunit A: boxA (KYT87_22500); benzoyl-CoA 2,3-epoxidase subunit B: boxB (KYT87_22505).
- 2,3-Epoxy-2,3-dihydrobenzoyl-CoA => 3,4-Didehydroadipyl-CoA semialdehyde. 2,3-Epoxy-2,3-dihydrobenzoyl-CoA + 2 H2O <=> 3,4-Didehydroadipyl-CoA semialdehyde + Formate (R09556, EC 4.1.2.44). Catalysed by benzoyl-CoA-dihydrodiol lyase: boxC (KYT87_22510).
- Pimeloyl-CoA => 6-Carboxyhex-2-enoyl-CoA. Pimeloyl-CoA + NAD+ <=> 6-Carboxyhex-2-enoyl-CoA + NADH + H+ (R05311, EC 1.3.1.62). Catalysed by pimeloyl-CoA dehydrogenase large subunit: KYT87_04000; pimeloyl-CoA dehydrogenase small subunit: KYT87_12420.
- 3-Hydroxypimeloyl-CoA => 3-Oxopimeloyl-CoA. 3-Hydroxypimeloyl-CoA + NAD+ <=> 3-Oxopimeloyl-CoA + NADH + H+ (R05305, EC 1.1.1.35). Catalysed by 3-hydroxyacyl-CoA dehydrogenase / enoyl-CoA hydratase / 3-hydroxybutyryl-CoA epimerase: KYT87_18950; 3-hydroxyacyl-CoA dehydrogenase: KYT87_12435, KYT87_16535, KYT87_18960, KYT87_20125.
- 3-Oxopimeloyl-CoA => Glutaryl-CoA. 3-Oxopimeloyl-CoA + CoA <=> Glutaryl-CoA + Acetyl-CoA (R05586, EC 2.3.1.16). Catalysed by acetyl-CoA acyltransferase: KYT87_12430, KYT87_16685, KYT87_18965, KYT87_27270.
- Glutaryl-CoA => Crotonoyl-CoA. Glutaryl-CoA + Electron-transferring flavoprotein <=> Crotonoyl-CoA + Reduced electron-transferring flavoprotein + CO2 (R02488, EC 1.3.8.6). Catalysed by glutaryl-CoA dehydrogenase: KYT87_22490.
- Crotonoyl-CoA => (S)-3-Hydroxybutanoyl-CoA. (S)-3-Hydroxybutanoyl-CoA <=> Crotonoyl-CoA + H2O (R03026, EC 4.2.1.17). Catalysed by enoyl-CoA hydratase: KYT87_01755; 3-hydroxyacyl-CoA dehydrogenase / enoyl-CoA hydratase / 3-hydroxybutyryl-CoA epimerase: KYT87_18950.
- (S)-3-Hydroxybutanoyl-CoA => Acetoacetyl-CoA. (S)-3-Hydroxybutanoyl-CoA + NADP+ <=> Acetoacetyl-CoA + NADPH + H+ (R01976, EC 1.1.1.157). Catalysed by 3-hydroxybutyryl-CoA dehydrogenase: KYT87_01940, KYT87_10585, KYT87_18130, KYT87_26850.
- Acetoacetyl-CoA => Acetyl-CoA. 2 Acetyl-CoA <=> CoA + Acetoacetyl-CoA (R00238, EC 2.3.1.16, 2.3.1.9). Catalysed by acetyl-CoA C-acetyltransferase: KYT87_00515, KYT87_15850, KYT87_18555, KYT87_18945; acetyl-CoA acyltransferase: KYT87_12430, KYT87_16685, KYT87_18965, KYT87_27270.
- Benzoate => Benzoyl-CoA. ATP + Benzoate + CoA <=> AMP + Diphosphate + Benzoyl-CoA (R01422, EC 6.2.1.25). Catalysed by benzoate-CoA ligase: KYT87_22525.
- 3-Hydroxybenzoate => 2,5-Dihydroxybenzoate. 3-Hydroxybenzoate + Oxygen + NADH + H+ <=> 2,5-Dihydroxybenzoate + NAD+ + H2O (R02589, EC 1.14.13.24). Catalysed by 3-hydroxybenzoate 6-monooxygenase: KYT87_26625.
- 2-Pyrone-4,6-dicarboxylate => (1E)-4-Oxobut-1-ene-1,2,4-tricarboxylate. 2-Pyrone-4,6-dicarboxylate + H2O <=> (1E)-4-Oxobut-1-ene-1,2,4-tricarboxylate (R04277, EC 3.1.1.57). Catalysed by 2-pyrone-4,6-dicarboxylate lactonase: KYT87_08450, KYT87_11980.
- 4-Carboxy-4-hydroxy-2-oxoadipate <=> Oxaloacetate + Pyruvate (R00350, EC 4.1.3.17). Catalysed by 4-hydroxy-4-methyl-2-oxoglutarate aldolase: KYT87_24500.
- (1R,6S)-1,6-Dihydroxycyclohexa-2,4-diene-1-carboxylate => Catechol. (1R,6S)-1,6-Dihydroxycyclohexa-2,4-diene-1-carboxylate + NAD+ <=> Catechol + NADH + CO2 + H+ (R00813, EC 1.3.1.25). Catalysed by dihydroxycyclohexadiene carboxylate dehydrogenase: KYT87_16025.

Other genes on the map:
- KYT87_01715: 3-oxoacid CoA-transferase subunit
- KYT87_10470: 3-oxoacid CoA-transferase subunit
- KYT87_16520: 3-oxoacid CoA-transferase subunit
- KYT87_22600: 3-oxoacid CoA-transferase subunit
- KYT87_26870: 3-oxoacid CoA-transferase subunit
- KYT87_01720: 3-oxoacid CoA-transferase subunit
- KYT87_10475: 3-oxoacid CoA-transferase subunit
- KYT87_16515: 3-oxoacid CoA-transferase subunit
- KYT87_22605: 3-oxoacid CoA-transferase subunit
- KYT87_26875: 3-oxoacid CoA-transferase subunit

Modules complete in this genome:
- Catechol ortho-cleavage, catechol => 3-oxoadipate (M00568)
